Exchange/demand reaction in Campylobacter concisus 13826
Subsystem of AGORA2 Campylobacter concisus 13826, a genome-scale metabolic model of Campylobacter concisus 13826, version 2.01. It holds 130 reactions and 95 genes.

reaction | equation | compartment | EC | gene rule | PMID
DM_atp_c_: Demand for ATP, Cytosolic | ATP + Water -> ADP + proton + hydrogenphosphate | cytosol | - | - | -
dreplication: DNA replication | -> DNA replication | cytosol | - | 6666666.58931.peg.653 and 6666666.58931.peg.45 and (6666666.58931.peg.382 or 6666666.58931.peg.1) and 6666666.58931.peg.1554 and 6666666.58931.peg.1388 and 6666666.58931.peg.1880 and 6666666.58931.peg.42 and 6666666.58931.peg.1208 and 6666666.58931.peg.44 and 6666666.58931.peg.779 and 6666666.58931.peg.1363 | -
pbiosynthesis: Protein biosynthesis | -> Protein biosynthesis | cytosol | - | 6666666.58931.peg.1700 and 6666666.58931.peg.1965 and 6666666.58931.peg.1964 and 6666666.58931.peg.1969 and 6666666.58931.peg.1979 and 6666666.58931.peg.1389 and 6666666.58931.peg.1115 and 6666666.58931.peg.1967 and 6666666.58931.peg.1977 and 6666666.58931.peg.1978 and 6666666.58931.peg.163 and 6666666.58931.peg.75 and 6666666.58931.peg.362 and 6666666.58931.peg.592 and 6666666.58931.peg.465 and 6666666.58931.peg.720 and 6666666.58931.peg.1973 and 6666666.58931.peg.1255 and 6666666.58931.peg.1617 and 6666666.58931.peg.1958 and 6666666.58931.peg.591 and 6666666.58931.peg.1751 and 6666666.58931.peg.1568 and 6666666.58931.peg.1238 and 6666666.58931.peg.1963 and (6666666.58931.peg.1597 or 6666666.58931.peg.482) and 6666666.58931.peg.1404 and 6666666.58931.peg.325 and 6666666.58931.peg.1976 and 6666666.58931.peg.828 and 6666666.58931.peg.326 and 6666666.58931.peg.712 and 6666666.58931.peg.953 and 6666666.58931.peg.56 and 6666666.58931.peg.55 and 6666666.58931.peg.456 and 6666666.58931.peg.360 and 6666666.58931.peg.1959 and 6666666.58931.peg.1980 and 6666666.58931.peg.1199 and 6666666.58931.peg.1387 and 6666666.58931.peg.1972 and 6666666.58931.peg.1971 and 6666666.58931.peg.1752 and 6666666.58931.peg.719 and 6666666.58931.peg.570 and 6666666.58931.peg.1975 and 6666666.58931.peg.1970 and 6666666.58931.peg.1966 and 6666666.58931.peg.911 and 6666666.58931.peg.1059 and 6666666.58931.peg.1278 and 6666666.58931.peg.1717 and 6666666.58931.peg.1040 and 6666666.58931.peg.1696 and 6666666.58931.peg.711 and 6666666.58931.peg.1968 and 6666666.58931.peg.1352 and 6666666.58931.peg.1981 and 6666666.58931.peg.1974 and 6666666.58931.peg.88 and 6666666.58931.peg.1286 and 6666666.58931.peg.1957 and 6666666.58931.peg.1008 and 6666666.58931.peg.713 and 6666666.58931.peg.1610 and 6666666.58931.peg.1982 and 6666666.58931.peg.1189 and 6666666.58931.peg.1193 and 6666666.58931.peg.1955 and 6666666.58931.peg.464 | -
rtranscription: RNA transcription | -> RNA transcription | cytosol | - | 6666666.58931.peg.1290 and 6666666.58931.peg.1309 and 6666666.58931.peg.829 and 6666666.58931.peg.1956 and 6666666.58931.peg.1190 and (6666666.58931.peg.1565 or 6666666.58931.peg.388) and 6666666.58931.peg.715 and 6666666.58931.peg.379 and 6666666.58931.peg.714 and 6666666.58931.peg.1220 | -
Boundary reactions, cytosol, leaves the system: 5-deoxyribose; Sodium; Biotin; cardiolipin (tetraoctadecanoyl, n-C18:0); cardiolipin (14-methyl-hexadecanoyl, anteiso-C17); cardiolipin (15-methyl-hexadecanoyl, iso-C17); 5-Deoxyadenosine; KDO(2)-lipid IV(A) with laurate; [ThiS protein].
Boundary reactions, cytosol, both ways: 4,5-dihydroxy-2,3-pentanedione; Produced biomass; Sulfur; Thiocarboxy-[ThiS protein].
Boundary reactions, extracellular space, both ways: meso-2,6-Diaminoheptanedioate; 2-Demethylmenaquinone 8; 7-Aminoclonazepam; L-cysteate(1-); Acetate; Adenosylcobalamin; L-alanyl-L-aspartate; L-alanyl-L-glutamine; L-alanyl-L-glutamate; L-alanylglycine; L-alanyl-L-histidine; L-alanyl-L-leucine; L-alanyl-L-threonine; Allantoin; 7-Amino Nitrozepam; L-asparagine; L-aspartate; Biotin; butanesulfonate; benzoate; Benzamide; calcium(2+); Cob(I)alamin; Cob(II)alamin; Cadmium; L-cysteinylglycine; Chloramphenicol; Choline; Chloride; Carbon dioxide; Co2+; cytosine; Cu2+; Cytidine; Clonazepam; Dimethyl sulfide; Dimethyl sulfoxide; ethanesulfonate; Fe2+; Fe3+; Folate; Formate; Fumarate; Glycine; Glycyl-L-asparagine; Glycyl-L-aspartate; Glycerol; Gly-Cys; Glycyl-L-glutamine; Glycyl-L-glutamate; Glycylleucine; Glycyl-L-methionine; Glycylphenylalanine; Glycylproline; Glycyl-L-tyrosine; proton; Water; Hydrogen sulfide; Hexadecanoate (n-C16:0); hexanesulfonate; Hg2+; Hypoxanthine; Isethionic acid; potassium; L-lysine; L-malate; D-Methionine; L-methionine; L-methionyl-L-alanine; L-Methionine Sulfoxide; magnesium; Mn2+; 3-(n-Morpholino)Propanesulfonic Acid; Menaquinone 8; methanesulfonate; Nitrogen; Nitrous oxide; Sodium; Nicotinate; Nitrosochloramphenicol; Ammonium; Nitric oxide; Nitrite; Nitrate; Nitrazepam, Benzalin, Neozepam; O2; octadecanoate (n-C18:0); Ornithine; Lead; p-Cresol; L-phenylalanine; Protoheme; hydrogenphosphate; (R)-Pantothenate; Diphosphate; L-proline; Putrescine; Pyridoxal; Pyruvate; Siroheme; sulfate; Spermidine; Succinate; sulfoacetate; Taurine; Tetrathionate; Thiamin; trimethylamine; Trimethylamine N-oxide; thiosulfate(2-); tetradecanoate (n-C14:0); uracil; Zinc.